Biotin metabolism - Paenibacillus sp. Y412MC10
KEGG pathway gym00780
Organism: Paenibacillus sp. Y412MC10 (Prokaryotes > Bacteria > Bacilli > Paenibacillus)
Genes are placed on KEGG's reference pathway by orthology. The organism may not use every step.
Class: Metabolism > Metabolism of cofactors and vitamins

Pimeloyl-ACP biosynthesis, BioC-BioH pathway, malonyl-ACP => pimeloyl-ACP (module M00572, partly present):
1. Malonyl-[acyl-carrier protein] => Malonyl-[acp] methyl ester. Reaction R09543. No gene is listed for this step.
2. Malonyl-[acp] methyl ester => 3-Ketoglutaryl-[acp] methyl ester. Malonyl-[acp] methyl ester + Malonyl-[acyl-carrier protein] <=> 3-Ketoglutaryl-[acp] methyl ester + CO2 + Acyl-carrier protein (R10115, EC 2.3.1.179). Catalysed by 3-oxoacyl-[acyl-carrier-protein] synthase II: GYMC10_0445, GYMC10_4242.
3. 3-Ketoglutaryl-[acp] methyl ester => 3-Hydroxyglutaryl-[acp] methyl ester. 3-Ketoglutaryl-[acp] methyl ester + NADPH + H+ <=> 3-Hydroxyglutaryl-[acp] methyl ester + NADP+ (R10116, EC 1.1.1.100). Catalysed by 3-oxoacyl-[acyl-carrier protein] reductase: GYMC10_0253, GYMC10_2703, GYMC10_3687, GYMC10_3770, GYMC10_4116, GYMC10_4244, GYMC10_4990, GYMC10_5462, GYMC10_6142.
4. 3-Hydroxyglutaryl-[acp] methyl ester => Enoylglutaryl-[acp] methyl ester. 3-Hydroxyglutaryl-[acp] methyl ester <=> Enoylglutaryl-[acp] methyl ester + H2O (R10117, EC 4.2.1.59). Catalysed by 3-hydroxyacyl-[acyl-carrier-protein] dehydratase: GYMC10_5895.
5. Enoylglutaryl-[acp] methyl ester => Glutaryl-[acp] methyl ester. Reaction R10118. No gene is listed for this step.
6. Glutaryl-[acp] methyl ester => 3-Ketopimeloyl-[acp] methyl ester. Glutaryl-[acp] methyl ester + Malonyl-[acyl-carrier protein] <=> 3-Ketopimeloyl-[acp] methyl ester + CO2 + Acyl-carrier protein (R10119, EC 2.3.1.179). Catalysed by 3-oxoacyl-[acyl-carrier-protein] synthase II: GYMC10_0445, GYMC10_4242.
7. 3-Ketopimeloyl-[acp] methyl ester => 3-Hydroxypimeloyl-[acp] methyl ester. 3-Ketopimeloyl-[acp] methyl ester + NADPH + H+ <=> 3-Hydroxypimeloyl-[acp] methyl ester + NADP+ (R10120, EC 1.1.1.100). Catalysed by 3-oxoacyl-[acyl-carrier protein] reductase: GYMC10_0253, GYMC10_2703, GYMC10_3687, GYMC10_3770, GYMC10_4116, GYMC10_4244, GYMC10_4990, GYMC10_5462, GYMC10_6142.
8. 3-Hydroxypimeloyl-[acp] methyl ester => Enoylpimeloyl-[acp] methyl ester. 3-Hydroxypimeloyl-[acp] methyl ester <=> Enoylpimeloyl-[acp] methyl ester + H2O (R10121, EC 4.2.1.59). Catalysed by 3-hydroxyacyl-[acyl-carrier-protein] dehydratase: GYMC10_5895.
9. Enoylpimeloyl-[acp] methyl ester => Pimeloyl-[acyl-carrier protein] methyl ester. Reaction R10122. No gene is listed for this step.
10. Pimeloyl-[acyl-carrier protein] methyl ester => Pimeloyl-[acyl-carrier protein]. Reaction R09725. No gene is listed for this step.

Further reactions:
Dethiobiotin => Biotin. Dethiobiotin + Sulfur donor + 2 S-Adenosyl-L-methionine + 2 e- + 2 H+ <=> Biotin + 2 L-Methionine + 2 5'-Deoxyadenosine (R01078, EC 2.8.1.6). Catalysed by biotin synthase: GYMC10_2488.
Biotin => Biotinyl-5'-AMP. ATP + Biotin <=> Diphosphate + Biotinyl-5'-AMP (R01074, EC 6.3.4.15). Catalysed by BirA family transcriptional regulator, biotin operon repressor / biotin---[acetyl-CoA-carboxylase] ligase: GYMC10_2237.
Biotinyl-5'-AMP => Holo-[carboxylase]. Biotinyl-5'-AMP + Apo-[carboxylase] <=> AMP + Holo-[carboxylase] (R05145, EC 6.3.4.15). Catalysed by BirA family transcriptional regulator, biotin operon repressor / biotin---[acetyl-CoA-carboxylase] ligase: GYMC10_2237.
